One subsystem of AGORA2 Acinetobacter baumannii IS 58, a genome-scale metabolic model of Acinetobacter baumannii IS 58, version 2.01: 18 reactions and 25 genes.

1. 3-deoxy-D-arabino-heptulosonate 7-phosphate synthetase, EC 4.1.2.15
   D-Erythrose 4-phosphate + Water + Phosphoenolpyruvate => 2-Dehydro-3-deoxy-D-arabino-heptonate 7-phosphate + hydrogenphosphate  (cytosol)
   Genes: unknown gene and (ACINIS58_RS09845 or ACINIS58_RS14795) and unknown gene
   MetaNetX MNXR1486

2. 3-dehydroquinate synthase, EC 4.2.3.4
   2-Dehydro-3-deoxy-D-arabino-heptonate 7-phosphate => 3-Dehydroquinate + hydrogenphosphate  (cytosol)
   Genes: ACINIS58_RS08885
   MetaNetX MNXR1594

3. 3-dehydroquinate dehydratase, irreversible, EC 4.2.1.10
   3-Dehydroquinate => 3-Dehydroshikimate + Water  (cytosol)
   Genes: ACINIS58_RS13880 or ACINIS58_RS10560
   MetaNetX MNXR55233

4. 3-Dehydroshikimate hydro-lyase, EC 4.2.1.118
   3-Dehydroshikimate => Protocatechuate + Water  (cytosol)
   Genes: ACINIS58_RS13875
   MetaNetX MNXR68718

5. shikimate dehydrogenase, EC 1.1.1.25
   3-Dehydroshikimate + proton + Nicotinamide adenine dinucleotide phosphate - reduced <=> Nicotinamide adenine dinucleotide phosphate + Shikimate  (cytosol)
   Genes: ACINIS58_RS09270
   MetaNetX MNXR55917

6. shikimate kinase, EC 2.7.1.71
   ATP + Shikimate => ADP + proton + Shikimate 5-phosphate  (cytosol)
   Genes: 903914.3.808_1.peg
   MetaNetX MNXR4842

7. 3-phosphoshikimate 1-carboxyvinyltransferase, EC 2.5.1.19
   Phosphoenolpyruvate + Shikimate 5-phosphate <=> 5-O-(1-Carboxyvinyl)-3-phosphoshikimate + hydrogenphosphate  (cytosol)
   Genes: 903914.3.3451_23_6.peg
   MetaNetX MNXR4464

8. chorismate synthase, EC 4.2.3.5
   5-O-(1-Carboxyvinyl)-3-phosphoshikimate => chorismate + hydrogenphosphate  (cytosol)
   Genes: 903914.3.1965.peg
   MetaNetX MNXR1160

9. chorismate mutase, EC 5.4.99.5
   chorismate => Prephenate  (cytosol)
   Genes: 903914.3.3452_10_13.peg
   MetaNetX MNXR1159

10. L-arogenate:2-oxoglutarate aminotransferase, EC 2.6.1.57
   L-Arogenate + Oxaloacetate <=> L-aspartate + Prephenate  (cytosol)
   Genes: 903914.3.1125_21.peg or 903914.3.144_16.peg or 903914.3.1507_20.peg or 903914.3.1699_21.peg or 903914.3.3019_21.peg or 903914.3.3258_21.peg or 903914.3.3273_21.peg or 903914.3.3471_21.peg or 903914.3.566_21.peg or 903914.3.632_21.peg
   MetaNetX MNXR8691

11. prephenate dehydratase, EC 4.2.1.51
   proton + Prephenate => Carbon dioxide + Water + keto-phenylpyruvate  (cytosol)
   Genes: 903914.3.3452_10_13.peg
   MetaNetX MNXR4404

12. Phenylalanine Transaminase, EC 2.6.1.1, 2.6.1.42, 2.6.1.5, 2.6.1.57, 2.6.1.58, 2.6.1.9
   2-Oxoglutarate + L-phenylalanine <=> L-glutamate + keto-phenylpyruvate  (cytosol)
   Genes: 903914.3.1125_21.peg or 903914.3.144_16.peg or 903914.3.1507_20.peg or 903914.3.1699_21.peg or 903914.3.3019_21.peg or 903914.3.3258_21.peg or 903914.3.3273_21.peg or 903914.3.3471_21.peg or 903914.3.566_21.peg or 903914.3.632_21.peg
   Rhea 25155; KEGG R00694; MetaNetX MNXR102631

13. Phenylpyruvate:Oxygen Oxidoreductase (Hydroxylating, Decarboxylating), EC 1.13.11.27
   O2 + keto-phenylpyruvate => 2-Hydroxyphenylacetate + Carbon dioxide  (cytosol)
   Genes: ACINIS58_RS07765
   Rhea 31110; KEGG R01372; MetaNetX MNXR103126

14. Quinate:pyrroloquinoline-quinone 5-oxidoreductase, EC 1.1.99.25
   Pyrroloquinoline-quinone + Quinate => 3-Dehydroquinate + Reduced pyrroloquinoline-quinone  (cytosol)
   Genes: ACINIS58_RS13865
   MetaNetX MNXR84091

15. Phenylacetaldehyde:NAD+ Oxidoreductase Phenylalanine Metabolism Styrene Degradation, EC 1.2.1.5
   Water + Nicotinamide adenine dinucleotide + phenylacetaldehyde => 2 proton + Nicotinamide adenine dinucleotide - reduced + phenylacetate  (cytosol)
   Genes: ACINIS58_RS13735
   MetaNetX MNXR652

16. Phenylacetate Coenzyme A Ligase, EC 6.2.1.30
   ATP + Coenzyme A + phenylacetate => AMP + phenylacetyl-CoA(4-) + Diphosphate  (cytosol)
   Genes: ACINIS58_RS21480
   Rhea 20959; KEGG R02539; MetaNetX MNXR102315

17. predicted multicomponent oxygenase/reductase subunit for phenylacetic acid degradation, EC 1.14.13.149
   Water + O2 + phenylacetyl-CoA(4-) => cis-dihydrodiol derivative of phenylacetyl-CoA  (cytosol)

18. Beta-ketoadipyl-CoA thiolase, EC 2.3.1.16
   Coenzyme A + cis-dihydrodiol derivative of phenylacetyl-CoA + Water => Acetyl-CoA + 3-hydroxyadipyl-CoA  (cytosol)

Subsystem: Phenylalanine metabolism